# Toluene degradation - Pseudarthrobacter sp. L1SW
KEGG pathway psls00623
Organism: Pseudarthrobacter sp. L1SW (Prokaryotes > Bacteria > Actinomycetota > Pseudarthrobacter)
Projected from a reference pathway through KEGG orthologs, so not all of it need apply to this organism.
Only part of this genome's gene assignments is listed here.
Class: Metabolism > Xenobiotics biodegradation and metabolism

[Reactions]
3-Cresol => 2,3-Dihydroxytoluene. 3-Cresol + Oxygen + NADPH + H+ <=> 2,3-Dihydroxytoluene + NADP+ + H2O (R03566, EC 1.14.13.7). Catalysed by phenol 2-monooxygenase (NADPH): KTR40_17350.
4-Methylcatechol => 3-Methyl-cis,cis-hexadienedioate. 4-Methylcatechol + Oxygen <=> 3-Methyl-cis,cis-hexadienedioate (R05299, EC 1.13.11.1). Catalysed by catechol 1,2-dioxygenase: catA (KTR40_17855).
3-Chloro-2-methyldienelactone => 3-Chloro-2-methylmaleylacetate. 3-Chloro-2-methyldienelactone + H2O <=> 3-Chloro-2-methylmaleylacetate (R09220, EC 3.1.1.45). Catalysed by carboxymethylenebutenolidase: KTR40_03020.
2-Chloro-5-methyl-cis-dienelactone => 2-Chloro-5-methylmaleylacetate. 2-Chloro-5-methyl-cis-dienelactone + H2O <=> 2-Chloro-5-methylmaleylacetate (R09222, EC 3.1.1.45). Catalysed by carboxymethylenebutenolidase: KTR40_03020.
